AGORA2 Streptococcus agalactiae GB00003: Butanoate metabolism
Organism: Streptococcus agalactiae GB00003
5 reactions and 10 genes.

reaction | equation | compartment | EC | gene rule | PMID
acetolactate decarboxylase | (S)-2-Acetolactate + H+ => (R)-Acetoin + CO2 | cytosol | 4.1.1.5 | SAG0301_RS120445 or WP_000005475.1 | -
acetoin dehydrogenase complex | (R)-Acetoin + CoA + NAD+ <=> Acetaldehyde + Acetyl-CoA + H+ + NADH | cytosol | 2.3.1.190 | SAG0301_RS117080 and SAG0301_RS117085 and SAG0301_RS117075 and SAG0301_RS117070 | -
R R butanediol dehydrogenase | R R 2 3 Butanediol + NAD+ <=> (R)-Acetoin + H+ + NADH | cytosol | 1.1.1.4 | SAG0301_RS111955 | -
acetoacetyl-CoA reductase reversible | Acetoacetyl-CoA + H+ + NADPH => (S)-3-hydroxybutanoyl-CoA(4-) + NADP+ | cytosol | - | (SAG0301_RS114885 or WP_000153116.1) or (WP_000153116.1 or SAG0301_RS114885) | -
succinate-semialdehyde dehydrogenase (NAD), reversible | H2O + NAD+ + Succinic semialdehyde <=> 2 H+ + NADH + Succinate | cytosol | 1.2.1.16, 1.2.1.24 | SAG0301_RS112860 | -

Genes: SAG0301_RS120445, WP_000005475.1, SAG0301_RS117080, SAG0301_RS117085, SAG0301_RS117075, SAG0301_RS117070, SAG0301_RS111955, SAG0301_RS114885, WP_000153116.1, SAG0301_RS112860